Tryptophan metabolism in Pedobacter heparinus (strain ATCC 13125 / DSM 2366 / NCIB 9290)
Subsystem of Path2Models BMID000000140907, a genome-scale metabolic model of Pedobacter heparinus (strain ATCC 13125 / DSM 2366 / NCIB 9290). It holds 12 reactions and 17 genes.
The model assigns no subsystems; reactions are grouped by the KEGG pathway of their KEGG reaction, so a group may be only a fragment of its pathway. Arrows are two-way because the pipeline did not curate directions.

- CoA + acetoacetyl-CoA(4-) <-> 2 acetyl-CoA(4-) in the intracellular. Acetyl-CoA:acetyl-CoA C-acetyltransferase (EC 2.3.1.16, 2.3.1.9), encoded by Phep_2901.
- 2 H(+) + 2 hydrogen peroxide + 2 superoxide + Cinnavalininate <-> 2 3-hydroxyanthranilate + 4 dioxygen in the intracellular. R02670 (EC 1.11.1.21, 1.11.1.6), encoded by Phep_3261 or Phep_1517.
- dioxygen + L-tryptophan zwitterion <-> N-formyl-L-kynurenine zwitterion in the intracellular. L-tryptophan:oxygen 2,3-oxidoreductase (decyclizing) (EC 1.13.11.11, 1.13.11.52), encoded by Phep_0260.
- H(+) + (5-hydroxyindol-3-yl)acetate + hydrogen peroxide <-> (5-hydroxyindol-3-yl)acetaldehyde + H2O + dioxygen in the intracellular. 5-hydroxyindoleacetaldehyde:oxygen oxidoreductase (EC 1.2.3.1), encoded by Phep_2418 or Phep_4268.
- 2 H(+) + NADH(2-) + (5-hydroxyindol-3-yl)acetate <-> (5-hydroxyindol-3-yl)acetaldehyde + H2O + NAD(+) in the intracellular. 5-Hydroxyindoleacetaldehyde:NAD+ oxidoreductase (EC 1.2.1.3), encoded by Phep_2418 or Phep_4268.
- H(+) + NADH(2-) + acetoacetyl-CoA(4-) <-> (S)-3-hydroxybutanoyl-CoA(4-) + NAD(+) in the intracellular. (S)-3-Hydroxybutanoyl-CoA:NAD+ oxidoreductase (EC 1.1.1.157, 1.1.1.211, 1.1.1.35), encoded by Phep_3724 or Phep_1894.
- H2O + crotonoyl-CoA(4-) <-> (S)-3-hydroxybutanoyl-CoA(4-) in the intracellular. (S)-3-Hydroxybutanoyl-CoA hydro-lyase (EC 4.2.1.-, 4.2.1.116, 4.2.1.17, 4.2.1.55), encoded by Phep_4239 or MetaCyc_GHL9_226_MONOMER or MetaCyc_GHL9_2570_MONOMER.
- CoA + 2-oxoadipate(2-) + NAD(+) <-> NADH(2-) + CO(2) + glutaryl-CoA(5-) in the intracellular. 2-oxoadipate dehydrogenase complex (EC 1.2.1.52, 1.2.4.2, 1.8.1.4, 2.3.1.61), encoded by Phep_3716.
- CO(2) + crotonoyl-CoA(4-) + a reduced electron-transfer flavoprotein <-> Electron-transferring flavoprotein + glutaryl-CoA(5-) in the intracellular. Glutaryl-CoA:(acceptor) 2,3-oxidoreductase (decarboxylating) (EC 1.3.8.6, 1.3.99.7), encoded by Phep_1209 or Phep_2329.
- H2O + indole-3-acetaldehyde + NAD(+) <-> 2 H(+) + NADH(2-) + indole-3-acetate in the intracellular. Indole-3-acetaldehyde:NAD+ oxidoreductase (EC 1.2.1.3), encoded by Phep_2418 or Phep_4268.
- H(+) + indole-3-acetonitrile + 2 H2O <-> H(+) + NH4(+) + indole-3-acetate in the intracellular. 3-Indoleacetonitrile aminohydrolase (EC 3.5.5.1), encoded by MetaCyc_GHL9_698_MONOMER or MetaCyc_GHL9_1913_MONOMER or MetaCyc_GHL9_2092_MONOMER.
- H2O + quinolinate(2-) <-> cis,cis-2-amino-3-(3-oxoprop-1-enyl)but-2-enedioate in the intracellular. R04293, no gene assigned.

Genes: Phep_3724, Phep_1894, Phep_2901, Phep_1209, Phep_2329, Phep_3261, Phep_1517, Phep_3716, Phep_0260, Phep_2418, Phep_4268, Phep_4239, MetaCyc_GHL9_226_MONOMER, MetaCyc_GHL9_2570_MONOMER, MetaCyc_GHL9_698_MONOMER, MetaCyc_GHL9_1913_MONOMER, MetaCyc_GHL9_2092_MONOMER